One subsystem of Path2Models BMID000000141864, a genome-scale metabolic model of Maricaulis maris (strain MCS10): 7 reactions and 7 genes.
The model assigns no subsystems; reactions are grouped by the KEGG pathway of their KEGG reaction, so a group may be only a fragment of its pathway. Arrows are two-way because the pipeline did not curate directions.

1. D-glyceraldehyde-3-phosphate aldose-ketose-isomerase, EC 5.3.1.1
   glycerone phosphate <=> D-glyceraldehyde 3-phosphate  (intracellular)
   Genes: Mmar10_1405 or MetaCyc_GHNB_1432_MONOMER

2. 1D-myo-Inositol 3-phosphate phosphohydrolase, EC 3.1.3.25
   H2O + 1D-myo-inositol 3-phosphate(2-) <=> myo-inositol + phosphate  (intracellular)
   Genes: Mmar10_2588

3. 1D-myo-Inositol 4-phosphate phosphohydrolase, EC 3.1.3.25
   H2O + 1D-myo-inositol 4-phosphate(2-) <=> myo-inositol + phosphate  (intracellular)
   Genes: Mmar10_2588

4. 1D-myo-Inositol 1-phosphate phosphohydrolase, EC 3.1.3.25
   H2O + 1D-myo-inositol 1-phosphate(2-) <=> myo-inositol + phosphate  (intracellular)
   Genes: Mmar10_2588 or MetaCyc_GHNB_2640_MONOMER

5. myo-Inositol-hexakisphosphate 3-phosphohydrolase, EC 3.1.3.62, 3.1.3.8
   H2O + 1D-myo-inositol hexakisphosphate <=> 1D-myo-inositol 1,2,4,5,6-pentakisphosphate(10-) + phosphate  (intracellular)
   Genes: Mmar10_2368 or MetaCyc_GHNB_2419_MONOMER

6. 3-Oxopropanoate:NAD+ oxidoreductase (decarboxylating, CoA-acetylating), EC 1.2.1.-, 1.2.1.18, 1.2.1.27
   CoA + 3-oxopropanoate + NAD(+) <=> NADH(2-) + CO(2) + acetyl-CoA(4-)  (intracellular)
   Genes: Mmar10_2838

7. 3-Oxopropanoate:NADP+ oxidoreductase (decarboxylating, CoA-acetylating), EC 1.2.1.-, 1.2.1.18
   CO(2) + acetyl-CoA(4-) + NADPH <=> CoA + 3-oxopropanoate + NADP(+)  (intracellular)
   Genes: Mmar10_2838

Genes: Mmar10_1405, MetaCyc_GHNB_1432_MONOMER, Mmar10_2838, Mmar10_2588, Mmar10_2368, MetaCyc_GHNB_2419_MONOMER, MetaCyc_GHNB_2640_MONOMER

Subsystem: Inositol phosphate metabolism